One subsystem of AGORA2 Enterococcus faecalis UAA903, a genome-scale metabolic model of Enterococcus faecalis UAA903, version 2.01: 3 reactions.

- 2 Water + Kestose (2 fru, 1 glc inulin-type fructo-oligosaccharide) -> 2 D-Fructose + D-glucose in the extracellular space. Beta-2-1 fructan degradation, extracellular (EC 3.2.1.65), no gene assigned.
- 4 Water + Kestopentaose (4 fru, 1 glc inulin-type fructo-oligosaccharide) -> 4 D-Fructose + D-glucose in the extracellular space. Beta-2-1 fructan degradation, extracellular (EC 3.2.1.65), no gene assigned.
- 3 Water + Kestotetraose (3 fru, 1 glc inulin-type fructo-oligosaccharide) -> 3 D-Fructose + D-glucose in the extracellular space. Beta-2-1 fructan degradation, extracellular (EC 3.2.1.65), no gene assigned.

Subsystem: Plant polysaccharide degradation